Microcystis_aeruginosa_PCC_9701_net_KBase_model (jackmeersman/ComputationalBiologyResearch): Exchange and demand reactions
Organism: Microcystis aeruginosa PCC 9701
71 reactions.

Boundary reactions, extracellular_0, both ways: H+; Pb; L-alanylglycine; ala-L-Thr-L; ala-L-glu-L; Cd2+; H2O; L-Glutamate; Na+; Ca2+; Cu2+; L-Leucine; Cys-Gly; NH3; hexanesulfonate; Fe2+; Gly-Met; Phosphate; Zn2+; ala-L-asp-L; ethanesulfonate; Taurine; Gly-Phe; Spermidine; Gly-Cys; Putrescine; Gly-Gln; Citrate; fe3; Mg; K+; L-Lactate; Arsenate; Isethionate; butanesulfonate; BET; Gly-Tyr; Sulfate; L-Proline; Co2+; Cl-; Hg2+; Ala-Leu; L-Cysteate; gly-asp-L; Fe(III)dicitrate; MOPS; Sulfoacetate; gly-pro-L; H2S2O3; Gly-Leu; L-Isoleucine; BIOT; Mn2+; O2; gly-glu-L; methanesulfonate; Ala-Gln; Arsenite; L-Glutamine; met-L-ala-L; L-Valine; gly-asn-L; Ala-His; CO2; meso-2,6-Diaminopimelate; ocdca; Myristic acid; Thiamine phosphate.
Boundary reactions, cytosol_0, both ways: glycogen(n-1); Biomass.